Sphingolipid metabolism in Cutibacterium acnes HL092PA1
Subsystem of AGORA2 Cutibacterium acnes HL092PA1, a genome-scale metabolic model of Cutibacterium acnes HL092PA1, version 2.01. It holds 11 reactions and 7 genes.

1. N-Acetyl-D-galactosaminyl-(N-acetylneuraminyl)-D-galactosyl-D-glucosylceramide Hydrolase
   N-Acetyl-D-galactosaminyl-1,4-beta-N-acetylneuraminyl-2,3-alpha-D- galactosyl-1,4-beta-D-glucosylceramide + H2O <-> N-acetylneuraminate + GA2  (cytosol)
   Genes: HMPREF9584_RS04675

2. (N-Acetylneuraminyl)-D-galactosyl-D-glucosylceramide hydrolase
   beta-D-Galactosyl-1,4-beta-D-glucosylceramide + N-acetylneuraminate <-> alpha-N-acetylneuraminosyl-(2->3)-beta-D-galactosyl-(1->4)-beta-D-glucosylceramide(1-) + H2O  (cytosol)
   Genes: HMPREF9584_RS04675

3. beta-D-Galactosyl-1,4-beta-D-glucosylceramide galactohydrolase
   beta-D-Galactosyl-1,4-beta-D-glucosylceramide + H2O <-> D-Galactose + D-glucosyl-N-acylsphingosine  (cytosol)
   Genes: WP_002516535.1 or HMPREF9584_RS00085

4. beta-D-Galactosyl-1,4-beta-D-glucosylceramide galactohydrolase
   beta-D-Galactosyl-1,4-beta-D-glucosylceramide + H2O <-> beta D-Galactose + D-glucosyl-N-acylsphingosine  (cytosol)
   Genes: HMPREF9584_RS00085 or WP_002516535.1

5. Phosphatidate Phosphatase, EC 3.1.3.4
   ceramide 1-phosphate(2-) + H2O -> N-acylsphingosine + phosphate  (cytosol)
   Genes: WP_032496928.1

6. Phosphatidate Phosphatase, EC 3.1.3.4
   H2O + sphingosine 1-phosphate(1-) -> phosphate + sphingosine(1+)  (cytosol)
   Genes: WP_032496928.1

7. Sphingomyelin Phosphodiesterase, EC 3.1.4.12
   H2O + sphingomyelin betaine -> choline phosphate(1-) + N-acylsphingosine + H+  (cytosol)
   Genes: HMPREF9584_RS00435 or HMPREF9584_RS00430

8. S-Adenosyl-L-Methionine:Phosphodimethylethanolamine N-Methyltransferase, EC 2.1.1.103
   Phosphodimethylethanolamine + S-Adenosyl-L-methionine <-> S-Adenosyl-L-homocysteine + choline phosphate(1-)  (cytosol)
   Genes: WP_002517252.1
   KEGG R06869; MetaNetX MNXR105386

9. S-Adenosyl-L-Methionine:Methylethanolamine Phosphate N-Methyltransferase, EC 2.1.1.103
   N-methylethanolaminium phosphate(1-) + S-Adenosyl-L-methionine <-> Phosphodimethylethanolamine + S-Adenosyl-L-homocysteine + 2 H+  (cytosol)
   Genes: WP_002517252.1
   KEGG R06868; MetaNetX MNXR105385

10. Sialidase, Cytosol (Neu2)
   N-acetylneuraminosyl-D-galactosyl-N-acetyl-D-galactosaminyl-(N-acetylneuraminosyl)-D-galactosyl-D-glucosylceramide dianion + H2O -> N-acetylneuraminate + ganglioside GM1  (cytosol)
   Genes: HMPREF9584_RS04675

11. 3-Sn-Phosphatidate Phosphohydrolase Sphingolipid Metabolism, EC 3.1.3.4
   H2O + (2S,3R)-2-azaniumyl-3-hydroxyoctadecyl phosphate -> phosphate + sphinganine(1+)  (cytosol)
   Genes: WP_032496928.1